One subsystem of Generated by homology with MetaCyc database (JunGeng/Microbiota-D3), a genome-scale metabolic model of Oribacterium sinus F0268: 4 reactions and 4 genes.

- alpha-D-glucopyranose 1-phosphate + H+ + dTTP -> dTDP-alpha-D-glucose + diphosphate in the system. glucose-1-phosphate thymidylyltransferase;dTDP-glucose pyrophosphorylase (EC 2.7.7.24), encoded by WP_007155813.1.
- dTDP-alpha-D-glucose -> dTDP-4-dehydro-6-deoxy-alpha-D-glucopyranose + H2O in the system. dTDP-glucose 4,6-dehydratase;dTDP-D-glucose 4,6-dehydratase;dTDP-glucose-4,6-dehydratase (EC 4.2.1.46), encoded by WP_007155814.1.
- dTDP-4-dehydro-6-deoxy-alpha-D-glucopyranose -> dTDP-4-dehydro-beta-L-rhamnose in the system. dTDP-4-dehydro-6-deoxy-alpha-D-glucose 3,5-epimerase;dTDP-4-dehydrorhamnose 3,5-epimerase;dTDP-4-keto-6-deoxyglucose 3,5-epimerase;dTDP-4-dehydro-6-deoxy-glucose-3,5-epimerase;dTDP-alpha-L-rhamnose synthase (EC 5.1.3.13), encoded by rfbC.
- dTDP-beta-L-rhamnose + NADP+ <-> dTDP-4-dehydro-beta-L-rhamnose + NADPH + H+ in the system. dTDP-4-dehydrorhamnose reductase;dTDP-alpha-L-rhamnose synthase (EC 1.1.1.133), encoded by WP_007155815.1.

Genes: WP_007155813.1, WP_007155814.1, WP_007155815.1, rfbC

Subsystem: dTDP-L-rhamnose biosynthesis